One subsystem of akk_GCF_026072915.1 (Zhangjyfree/fast-mic-manuscript), a genome-scale metabolic model of an organism or community that the file does not name: 6 reactions and 1 gene.

- 2-Oxoglutarate + L-Leucine <-> L-Glutamate + 4MOP in the cytosol. L-Leucine:2-oxoglutarate aminotransferase (EC 2.6.1.42), no gene assigned.
- 2-Oxoglutarate + L-Valine <-> L-Glutamate + 3-Methyl-2-oxobutanoate in the cytosol. L-Valine:2-oxoglutarate aminotransferase (EC 2.6.1.42), no gene assigned.
- 2-Oxoglutarate + L-Isoleucine <-> L-Glutamate + 3MOP in the cytosol. L-Isoleucine:2-oxoglutarate aminotransferase (EC 2.6.1.42), no gene assigned.
- NAD + CoA + 3MOP -> CO2 + NADH + 2-Methylbutyryl-CoA in the cytosol. (S)-3-methyl-2-oxopentanoate:NAD+ 2-oxidoreductase (CoA-methylbutanoylating) (EC 1.2.1.25), encoded by NZ_AP025943_1_908.
- NAD + CoA + 3-Methyl-2-oxobutanoate -> CO2 + NADH + Isobutyryl-CoA in the cytosol. 3-methyl-2-oxobutanoate:NAD+ oxidoreductase (CoA-mehtylpropanoylating) (EC 1.2.1.25), encoded by NZ_AP025943_1_908.
- NAD + CoA + 4MOP -> CO2 + NADH + Isovaleryl-CoA in the cytosol. 4-methyl-2-oxopentanoate:NAD+ oxidoreductase (CoA-mehtylpropanoylating) (EC 1.2.1.25), encoded by NZ_AP025943_1_908.

Subsystem: L-isoleucine degradation I